# ABC transporters - Escherichia coli O103:H2 12009 (EHEC)
KEGG pathway eoh02010
Organism: Escherichia coli O103:H2 12009 (EHEC) (Prokaryotes > Bacteria > Enterobacteria > Escherichia)
Projected from a reference pathway through KEGG orthologs, so not all of it need apply to this organism.
Class: Environmental Information Processing > Membrane transport

Interactions and regulation (reference wiring, genes placed by orthology):
- Key: -> activation, -| inhibition, => induced expression, =| repressed expression, --- binding, -+- dissociation, ..> indirect effect, -/- lost interaction, ... state change.
- Sulfate/Thiosulfate is linked to the complex of cysA + cysW + cysU + cysP (relation type not given)
- Orthophosphate is linked to the complex of pstB + pstA + pstC + pstS (relation type not given)
- L-Lysine/L-Arginine/L-Ornithine is linked to the complex of argT + hisQ + hisM + hisP (relation type not given)
- L-Glutamine is linked to the complex of glnQ + glnP + glnH (relation type not given)
- Orthophosphoric monoester is linked to the complex of phnC + phnE + phnD (relation type not given)
- L-Histidine is linked to the complex of hisP + hisQ + hisM + hisJ (relation type not given)
- Taurine is linked to the complex of tauB + tauC + tauA (relation type not given)
- Alkanesulfonate is linked to the complex of ssuB + ssuC + ssuA (relation type not given)
- L-Arginine is linked to the complex of artP + artQ + artM + artI + artJ (relation type not given)
- L-Glutamate/L-Aspartate is linked to the complex of gltL + gltJ + gltK + gltI (relation type not given)
- Spermidine/Putrescine is linked to the complex of potA + potB + potC + potD (relation type not given)
- Thiamine is linked to the complex of thiQ + thiP + tbpA (relation type not given)
- Molybdate is linked to the complex of modF + modC + modB + modA (relation type not given)
- L-Cystine is linked to the complex of yecC + yecS + fliY (relation type not given)
- L-Amino acid is linked to the complex of yhdZ + yhdY + yhdX + yhdW (relation type not given)
- Lipoprotein is linked to the complex of lolD + lolC/lolE (relation type not given)
- Putrescine is linked to the complex of potI + potG + potF + potH (relation type not given)
- Lipopolysaccharide is linked to the complex of lptB + lptG/ECO103_3663 [lptG] + lptF/ECO103_3664 [lptF] (relation type not given)
- Heme is linked to the complex of ccmA + ccmB + ccmC (relation type not given)
- Maltose/Maltodextrin is linked to the complex of malK/ycjV + malE (relation type not given)
- Betaine/Choline/L-Proline is linked to the complex of proV + proW + proX (relation type not given)
- Betaine/Choline/L-Proline is linked to the complex of yehX + yehW/yehY + yehZ (relation type not given)
- Galactose oligosaccharide/Cyclomaltodextrin/Maltodextrin is linked to malK/ycjV (relation type not given)
- L-Valine/L-Leucine/L-Isoleucine is linked to the complex of livF + livG + livM + livH + livK/livJ (relation type not given)
- Melibiose/Raffinose/Isomaltotriose is linked to ycjV (relation type not given)
- Mannitol/D-Sorbitol is linked to malK/ycjV (relation type not given)
- D-Methionine is linked to the complex of metN + metI + metQ/nlpA (relation type not given)
- Sucrose/Maltose/alpha,alpha-Trehalose is linked to ycjV (relation type not given)
- Oligopeptide is linked to the complex of oppF + oppD + oppC + oppB + mppA/oppA (relation type not given)
- Dipeptide/Heme/5-Aminolevulinate is linked to the complex of dppF + dppD + dppC + dppB + dppA (relation type not given)
- alpha,alpha-Trehalose/Maltose is linked to malK (relation type not given)
- Glutathione is linked to the complex of gsiA + gsiD + gsiC + gsiB (relation type not given)
- Nickel(2+) is linked to the complex of nikE + nikD + nikC + nikB + nikA (relation type not given)
- Cellobiose is linked to ycjV (relation type not given)
- alpha-1,5-L-Arabinobiose/alpha-1,5-L-Arabinotriose/alpha-1,5-L-Arabinotetraose is linked to ycjV (relation type not given)
- Chitobiose is linked to ycjV (relation type not given)
- Phospholipid is linked to the complex of yrbF + yrbE + yrbC + yrbD + yrbB (relation type not given)
- Vitamin B12 is linked to the complex of btuD + btuC + btuF (relation type not given)
- Coelichelin/Fe-enterobactin is linked to the complex of fepB + fepD + fepC + fepG (relation type not given)
- Fe(III)hydroxamate is linked to the complex of fhuD + fhuB + fhuC (relation type not given)
- D-Glucose/D-Mannose is linked to ycjV (relation type not given)
- Zinc cation is linked to the complex of znuC + znuB + znuA (relation type not given)
- L-Arabinose is linked to the complex of araG + araH + araF (relation type not given)
- Methyl beta-D-galactoside is linked to the complex of mglA + mglC + mglB (relation type not given)
- D-Xylose is linked to the complex of xylG + xylH + xylF (relation type not given)
- AI-2/D-Ribose/D-Xylose is linked to the complex of rbsA + rbsC + rbsB (relation type not given)
- D-Galactofuranose is linked to the complex of ytfQ + ytfR + ytfT/yjfF (relation type not given)
- D-Allose is linked to the complex of ECO103_4839 [alsA]/ECO103_4840 [alsA] + alsC + albP (relation type not given)
- AI-2 is linked to the complex of lsrA + lsrD + lsrC + lsrB (relation type not given)
- Biotin is linked to the complex of ECO103_3505 [ecfT] + ECO103_3506 [ecfA1] (relation type not given)
- sn-Glycerol 3-phosphate is linked to the complex of ugpC + ugpE + ugpA + ugpB (relation type not given)

Genes:
- cysP (ECO103_2943): thiosulfate binding protein [K02048]
- sbp (ECO103_4611): periplasmic sulfate-binding protein Sbp [K23163]
- cysU (ECO103_2942): sulfate, thiosulfate transport system permease T protein [K02046]
- cysW (ECO103_2941): sulfate transport system permease W protein [K02047]
- cysA (ECO103_2940): sulfate/thiosulfate transporter subunit [K02045; EC 7.3.2.3]
- tauA (ECO103_0344): taurine transporter subunit TauA [K15551]
- tauC (ECO103_0346): taurine transporter subunit TauC [K15552]
- tauB (ECO103_0345): taurine transporter subunit TauB [K10831; EC 7.6.2.7]
- ssuA (ECO103_0981): alkanesulfonate transporter subunit [K15553]
- ssuC (ECO103_0979): alkanesulfonate transporter subunit [K15554]
- ssuB (ECO103_0978): alkanesulfonate transporter subunit [K15555; EC 7.6.2.14]
- modA (ECO103_0751): molybdate-binding periplasmic protein ModA [K02020]
- modB (ECO103_0752): molybdate transport permease protein ModB [K02018]
- modC (ECO103_0753): ATP-binding component of molybdate transport [K02017; EC 7.3.2.5]
- modF (ECO103_0748): fused molybdate transporter subunits of ABC superfamily: ATP-binding components [K05776]
- tbpA (ECO103_0069): thiamin transporter subunit TbpA [K02064]
- thiP (ECO103_0068): fused thiamin transporter subunits of ABC superfamily: membrane components [K02063]
- thiQ (ECO103_0067): thiamin transporter subunit ThiQ [K02062; EC 7.6.2.15]
- potD (ECO103_1168): polyamine transporter subunit PotD [K11069]
- potC (ECO103_1169): polyamine transporter subunit PotC [K11070]
- potB (ECO103_1232): polyamine transporter subunit PotB [K11071]
- potA (ECO103_1233): polyamine transporter subunit PotA [K11072; EC 7.6.2.11]
- potF (ECO103_0898): putrescine transporter subunit PotF [K11073]
- potI (ECO103_0901): putrescine transporter subunit PotI [K11074]
- potH (ECO103_0900): putrescine transporter subunit PotH [K11075]
- potG (ECO103_0899): putrescine transporter subunit PotG [K11076; EC 7.6.2.16]
- proX (ECO103_3220): high-affinity transport system for glycine betaine and proline, periplasmic-binding component [K02002]
- proW (ECO103_3219): high-affinity transport system for glycine betaine and proline, membrane component [K02001]
- proV (ECO103_3218): ATP-binding component of transport system for glycine, betaine and proline [K02000; EC 7.6.2.9]
- yehZ (ECO103_2607): predicted transporter subunit [K05845]
- yehW (ECO103_2604): predicted transporter subunit [K05846]
- yehY (ECO103_2606): predicted transporter subunit [K05846]
- yehX (ECO103_2605): predicted transporter subunit [K05847; EC 7.6.2.9]
- malE (ECO103_4782): periplasmic maltose-binding protein MalE [K10108]
- malK (ECO103_4783): fused maltose transport subunit MalK, ATP-binding component of ABC superfamily/regulatory protein [K10111; EC 7.5.2.-]
- ycjV (ECO103_1482): predicted sugar transporter subunit [K10112; EC 7.5.2.-]
- yphF (ECO103_3069): predicted sugar transporter subunit [K23545]
- yphD (ECO103_3067): predicted sugar transporter subunit [K23546]
- yphE (ECO103_3068): fused predicted sugar transporter subunits of ABC superfamily: ATP-binding components [K23547]
- yrbC (ECO103_3939): predicted ABC-type organic solvent transporter [K07323]
- yrbD (ECO103_3940): predicted ABC-type organic solvent transporter [K02067]
- yrbE (ECO103_3941): predicted toluene transporter subunit [K02066]
- yrbB (ECO103_3938): conserved predicted protein [K07122]
- yrbF (ECO103_3942): predicted toluene transporter subunit [K02065]
- rbsB (ECO103_4406): D-ribose periplasmic binding protein RbsB [K10439]
- rbsC (ECO103_4407): D-ribose high-affinity transport system RbsC [K10440]
- rbsA (ECO103_4408): ATP-binding component RbsA of D-ribose high-affinity transport system [K10441; EC 7.5.2.7]
- rbsD (ECO103_4409): predicted cytoplasmic sugar-binding protein RbsD [K06726; EC 5.4.99.62]
- araF (ECO103_2160): L-arabinose-binding periplasmic protein AraF [K10537]
- araH (ECO103_2158): fused L-arabinose transporter subunits of ABC superfamily: membrane components [K10538]
- araG (ECO103_2159): fused L-arabinose transporter subunits of ABC superfamily: ATP-binding components [K10539; EC 7.5.2.12]
- ytfQ (ECO103_5024): predicted sugar transporter subunit [K23508]
- ytfT (ECO103_5026): predicted sugar transporter subunit [K23509]
- yjfF (ECO103_5027): predicted sugar transporter subunit [K23509]
- ytfR (ECO103_5025): predicted sugar transporter subunit [K10820; EC 7.5.2.9]
- mglB (ECO103_2625): galactose-binding transport protein MglB [K10540]
- mglC (ECO103_2623): methyl-galactoside transport and galactose taxis, membrane component [K10541]
- mglA (ECO103_2624): fused methyl-galactoside transporter subunits of ABC superfamily: ATP-binding components [K10542; EC 7.5.2.11]
- xylF (ECO103_4668): xylose binding protein transport system XylF [K10543]
- xylH (ECO103_4666): putative xylose transport, membrane component [K10544]
- xylG (ECO103_4667): putative ATP-binding protein of xylose transport system XylG [K10545; EC 7.5.2.10]
- albP (ECO103_4841): D-allose-binding periplasmic protein [K10549]
- alsC (ECO103_4838): D-allose transport system permease [K10550]
- ECO103_4839: D-allose transport ATP-binding protein [K10551; EC 7.5.2.8]
- ECO103_4840: D-allose transport ATP-binding protein [K10551; EC 7.5.2.8]
- ugpB (ECO103_4173): sn-glycerol 3-phosphate transport system, periplasmic binding protein [K05813]
- ugpA (ECO103_4172): sn-glycerol 3-phosphate transport system, integral membrane protein [K05814]
- ugpE (ECO103_4171): sn-glycerol 3-phosphate transport system, integral membrane protein [K05815]
- ugpC (ECO103_4170): ATP-binding component of sn-glycerol 3-phosphatetransport system [K05816; EC 7.6.2.10]
- pstS (ECO103_4430): high-affinity phosphate-specific transport system, periplasmic phosphate-binding protein [K02040]
- pstC (ECO103_4431): high-affinity phosphate-specific transport system, cytoplasmic membrane component PstC [K02037]
- pstA (ECO103_4432): high-affinity phosphate-specific transport system, membrane component PstA [K02038]
- pstB (ECO103_4433): ATP-binding component of high-affinity phosphate-specific transport system PstB [K02036; EC 7.3.2.1]
- phnD (ECO103_4857): phosphonate/organophosphate ester transporter subunit PhnD [K02044]
- phnE (ECO103_4856): phosphonate/organophosphate ester transporter subunit PhnE [K02042]
- phnC (ECO103_4858): phosphonate/organophosphate ester transporter subunit PhnC [K02041; EC 7.3.2.2]
- argT (ECO103_2774): lysine/arginine/ornithine transporter subunit ArgT, periplasmic-binding component [K10013]
- hisM (ECO103_2771): histidine/lysine/arginine/ornithine transporter subunit HisM [K10015]
- hisQ (ECO103_2772): histidine/lysine/arginine/ornithine transporter subunit HisQ [K10016]
- hisP (ECO103_2770): histidine/lysine/arginine/ornithine transporter subunit HisP [K10017; EC 7.4.2.1]
- hisJ (ECO103_2773): histidine/lysine/arginine/ornithine transporter subunit HisJ [K10014]
- glnH (ECO103_0847): periplasmic glutamine-binding protein GlnH [K10036]
- glnP (ECO103_0846): glutamine high-affinity transport system, membrane component [K10037]
- glnQ (ECO103_0845): ATP-binding component of glutamine high-affinity transport system [K10038; EC 7.4.2.1]
- artJ (ECO103_0904): arginine 3rd transport system periplasmic binding protein ArtJ [K09996]
- artI (ECO103_0907): arginine 3rd transport system periplasmic binding protein ArtI [K09997]
- artM (ECO103_0905): arginine 3rd transport system permease protein ArtM [K09998]
- artQ (ECO103_0906): arginine 3rd transport system permease protein ArtQ [K09999]
- artP (ECO103_0908): ATP-binding component of 3rd arginine transport system ArtP [K10000; EC 7.4.2.1]
- gltI (ECO103_0662): periplasmic-binding component GltI [K10001]
- gltK (ECO103_0660): glutamate/aspartate transport system permease GltK [K10002]
- gltJ (ECO103_0661): glutamate/aspartate transport system permease GltJ [K10003]
- gltL (ECO103_0659): ATP-binding protein GltL of glutamate/aspartate transport system [K10004; EC 7.4.2.1]
- yhdW (ECO103_4007): putative periplasmic binding transport protein [K09969]
- yhdX (ECO103_4008): putative transport system permease protein [K09970]
- yhdY (ECO103_4009): putative transport system permease protein [K09971]
- yhdZ (ECO103_4010): putative ATP-binding component of a transport system [K09972; EC 7.4.2.1]
- fliY (ECO103_2176): putative periplasmic binding transport protein FliY [K02424]
- yecS (ECO103_2174): predicted transporter subunit [K10009]
- yecC (ECO103_2173): predicted transporter subunit [K10010; EC 7.4.2.1]
- livK (ECO103_4178): high-affinity leucine-specific transport system, periplasmic binding protein [K01999]
- livJ (ECO103_4180): leucine/isoleucine/valine transporter subunit LivJ, periplasmic-binding component [K01999]
- livH (ECO103_4177): high-affinity branched-chain amino acid transport system, membrane component [K01997]
- livM (ECO103_4176): high-affinity branched-chain amino acid transport, membrane component [K01998]
- livG (ECO103_4175): ATP-binding component of high-affinity branched-chain amino acid transport system [K01995]
- livF (ECO103_4174): ATP-binding component of leucine transport [K01996]
- metQ (ECO103_0197): DL-methionine transporter subunit MetQ [K02073]
- nlpA (ECO103_4497): cytoplasmic membrane lipoprotein-28 [K02073]
- metI (ECO103_0198): DL-methionine transporter subunit MetI [K02072]
- metN (ECO103_0199): DL-methionine transporter subunit MetN [K02071]
- mppA (ECO103_1496): murein tripeptide (L-ala-gamma-D-glutamyl-meso-DAP) transporter subunit [K15580]
- oppA (ECO103_1343): oligopeptide transporter subunit OppA [K15580]
- oppB (ECO103_1344): oligopeptide transporter subunit OppB [K15581]
- oppC (ECO103_1345): oligopeptide transporter subunit OppC [K15582]
- oppD (ECO103_1346): oligopeptide transporter subunit OppD [K15583]
- oppF (ECO103_1347): oligopeptide transporter subunit OppF [K10823]
- dppA (ECO103_4276): dipeptide transport protein [K12368]
- dppB (ECO103_4275): dipeptide transport system permease protein 1 [K12369]
- dppC (ECO103_4274): dipeptide transport system permease protein 2 [K12370]
- dppD (ECO103_4273): putative ATP-binding component of dipeptide transport system [K12371]
- dppF (ECO103_4272): putative ATP-binding component of dipeptide transport system [K12372]
- sapA (ECO103_1458): predicted peptide transport periplasmic protein SapA [K19226]
- sapB (ECO103_1457): predicted peptide transport permease protein SapB [K19227]
- sapC (ECO103_1456): predicted peptide transport permease protein SapC [K19228]
- sapD (ECO103_1455): predicted ATP-binding protein SapD of peptide transport system [K19229]
- sapF (ECO103_1454): predicted ATP-binding protein SapF of peptide transport system [K19230]
- nikA (ECO103_4196): periplasmic binding protein for nickel NikA [K15584]
- nikB (ECO103_4197): transport of nickel, membrane protein NikB [K15585]
- nikC (ECO103_4198): transport of nickel, membrane protein NikC [K15586]
- nikD (ECO103_4199): ATP-binding protein of nickel transport system NikD [K15587; EC 7.2.2.11]
- nikE (ECO103_4200): ATP-binding protein of nickel transport system NikE [K10824; EC 7.2.2.11]
- gsiB (ECO103_0874): predicted peptide transporter subunit [K13889]
- gsiC (ECO103_0875): predicted peptide transporter subunit [K13890]
- gsiD (ECO103_0876): predicted peptide transporter subunit [K13891]
- gsiA (ECO103_0873): fused predicted peptide transport subunits of ABC superfamily: ATP-binding components [K13892]
- yejA (ECO103_2654): predicted oligopeptide transporter subunit [K13893]
- yejB (ECO103_2655): predicted oligopeptide transporter subunit [K13894]
- yejE (ECO103_2656): predicted oligopeptide transporter subunit [K13895]
- yejF (ECO103_2657): fused predicted oligopeptide transporter subunits of ABC superfamilly: ATP-binding components [K13896]
- fepB (ECO103_0600): ferric enterobactin (enterochelin) binding protein FepB [K23185]
- fepD (ECO103_0598): ferric enterobactin (enterochelin) transport FepD [K23186]
- fepG (ECO103_0597): ferric enterobactin transport protein FepG [K23187]
- fepC (ECO103_0596): ATP-binding component of ferric enterobactin transport FepC [K23188; EC 7.2.2.17, 7.2.2.-]
- fhuD (ECO103_0152): iron-hydroxamate transporter subunit FhuD [K23227]
- fhuB (ECO103_0153): fused iron-hydroxamate transporter subunits of ABC superfamily: membrane components [K23228]
- fhuC (ECO103_0151): iron-hydroxamate transporter subunit FhuC [K10829; EC 7.2.2.16]
- btuF (ECO103_0158): vitamin B12 transporter subunit BtuF [K06858]
- btuC (ECO103_1855): vitamin B12 transporter subunit BtuC [K06073]
- btuD (ECO103_1853): vitamin B12 transporter subunit BtuD [K06074; EC 7.6.2.8]
- znuA (ECO103_2047): zinc transporter subunit ZnuA [K09815]
- znuB (ECO103_2049): zinc transporter subunit ZnuB [K09816]
- znuC (ECO103_2048): zinc transporter subunit ZnuC [K09817; EC 7.2.2.20]
- ECO103_3505: putative lipoprotein [K16785]
- ECO103_3506: putative ABC transporter ATP-binding subunit [K16786; EC 7.-.-.-]
- lsrB (ECO103_1646): AI2 transporter protein LsrB, periplasmic-binding component of ABC superfamily [K10555]
- lsrC (ECO103_1644): AI2 transporter protein LsrC, membrane component of ABC superfamily [K10556]
- lsrD (ECO103_1645): AI2 transporter protein LsrD, membrane component of ABC superfamily [K10557]
- lsrA (ECO103_1643): fused AI2 transporter subunits of ABC superfamily: ATP-binding components [K10558]
- lolC (ECO103_1161): outer membrane-specific lipoprotein transporter subunit LolC [K09808]
- lolE (ECO103_1163): outer membrane-specific lipoprotein transporter subunit LolE [K09808]
- lolD (ECO103_1162): outer membrane-specific lipoprotein transporter subunit LolD [K09810; EC 7.6.2.-]
- ccmD (ECO103_2673): cytochrome c biogenesis protein CcmD [K02196]
- ccmC (ECO103_2674): heme exporter protein C [K02195]
- ccmB (ECO103_2675): heme exporter protein B, cytochrome c-type biogenesis protein [K02194]
- ccmA (ECO103_2676): ATP binding protein of heme exporter A [K02193; EC 7.6.2.5]
- ECO103_3664: conserved predicted membrane protein [K07091]
- lptF (ECO103_5057): inner membrane protein [K07091]
- ECO103_3663: conserved predicted membrane protein [K11720]
- lptG (ECO103_5058): inner membrane protein [K11720]
- lptB (ECO103_3948): predicted transporter subunit [K06861; EC 7.5.2.5]
- ftsX (ECO103_4182): predicted transporter subunit [K09811]
- ftsE (ECO103_4183): predicted transporter subunit [K09812]
- msbA (ECO103_0957): fused lipid transporter subunits of ABC superfamily: membrane component/ATP-binding component [K11085; EC 7.5.2.6]
- mdlA (ECO103_0425): fused predicted multidrug transporter subunits of ABC superfamily: ATP-binding components [K18889]
- mdlB (ECO103_0426): fused predicted multidrug transporter subunits of ABC superfamily: ATP-binding components [K18890]
- hylB (ECO103_p30): hemolysin B [K11004]
- cydC (ECO103_0929): fused cysteine transporter subunits of ABC superfamily: membrane component/ATP-binding component [K16012]
- cydD (ECO103_0930): fused cysteine transporter subunits of ABC superfamily: membrane component/ATP-binding component [K16013]
- macB (ECO103_0923): fused macrolide transporter subunits of ABC superfamily: ATP-binding component/membrane component [K05685; EC 7.6.2.-]
- yojI (ECO103_2687): fused predicted multidrug transport subunits of ABC superfamily: membrane component/ATP-binding component [K06159]
- yddA (ECO103_1623): fused predicted multidrug transporter subunits of ABC superfamily: membrane component/ATP-binding component [K02471]
